Amino Acid Metabolism in Achromobacter xylosoxidans
Subsystem of Achromobacter xylosoxidans GCA_034424885.1 (cristalzucsd/Achromobacter_xylosoxidans), a genome-scale metabolic model of Achromobacter xylosoxidans. It holds 4 reactions.
The model file names no subsystems; reactions are grouped by the subsystem or pathway that their identifiers have in BiGG, VMH, KEGG or MetaCyc, so a group may be only a fragment of its pathway.

1. Aminopeptidase
   H2O + Gly glu L <=> L-Glutamate + Glycine  (cytoplasm)

2. Aminopeptidase
   H2O + Gly asn L <=> Glycine + L-Asparagine  (cytoplasm)

3. Aminopeptidase
   H2O + Gly pro L => Glycine + L-Proline  (cytoplasm)

4. Aminopeptidase
   H2O + Ala L asp L <=> L-Aspartate + L-Alanine  (cytoplasm)